Aquificota (hariszaf/metabolic_toy_model): Porphyrin and chlorophyll metabolism
Organism: an organism or community that the file does not name
15 reactions and 12 genes.
The model file names no subsystems; reactions are grouped by the subsystem or pathway that their identifiers have in BiGG, VMH, KEGG or MetaCyc, so a group may be only a fragment of its pathway.

1. Uroporphyrinogen I carboxy-lyase, EC 4.1.1.37
   4 H+ + UroporphyrinogenI => 4 CO2 + CoproporphyrinogenI  (cytosol)
   Genes: AAC06624

2. 5-aminolevulinate hydro-lyase (adding 5-aminolevulinate and cyclizing; porphobilinogen-forming), EC 4.2.1.24
   2 5-Aminolevulinate => 2 H2O + H+ + Porphobilinogen  (cytosol)
   Genes: AAC07837

3. porphobilinogen:(4-[2-carboxyethyl]-3-[carboxymethyl]pyrrol-2-yl)methyltransferase (hydrolysing), EC 2.5.1.61, 4.3.1.8
   H2O + 4 Porphobilinogen => 4 NH3 + Hydroxymethylbilane  (cytosol)
   Genes: AAC06580

4. Hydroxymethylbilane hydro-lyase(cyclizing), EC 4.2.1.75
   Hydroxymethylbilane <=> H2O + UroporphyrinogenIII  (cytosol)
   Genes: AAC07611

5. Uroporphyrinogen-III carboxy-lyase, EC 4.1.1.37
   4 H+ + UroporphyrinogenIII => 4 CO2 + CoproporphyrinogenIII  (cytosol)
   Genes: AAC06624

6. coproporphyrinogen-III:S-adenosyl-L-methionine oxidoreductase(decarboxylating), EC 1.3.98.3, 1.3.99.22
   2 S-Adenosyl-L-methionine + CoproporphyrinogenIII => 2 CO2 + 2 L-Methionine + ProtoporphyrinogenIX + 2 5'-Deoxyadenosine  (cytosol)
   Genes: AAC07846

7. Protoporphyrinogen-IX:oxygen oxidoreductase, EC 1.3.3.4
   3 O2 + 2 ProtoporphyrinogenIX => 6 H2O + 2 Protoporphyrin  (cytosol)
   Genes: AAC07778

8. protoheme ferro-lyase (protoporphyrin-forming), EC 4.99.1.1
   Protoporphyrin + Fe2+ <=> Heme + 2 H+  (cytosol)
   Genes: AAC07043

9. protoheme IX farnesyltransferase, EC 2.5.1.-
   H2O + Heme + Farnesyldiphosphate => PPi + H+ + hemeO  (cytosol)
   Genes: AAC06505

10. protoporphyrinogen oxidase, EC 1.3.3.4
   3 O2 + ProtoporphyrinogenIX <=> 3 H2O2 + Protoporphyrin  (cytosol)
   Genes: AAC07778

11. S-Adenosyl-L-methionine:uroporphyrin-III C-methyltransferase, EC 1.3.1.76
   NAD + Precorrin 2 <=> NADH + 2 H+ + Sirohydrochlorin  (cytosol)
   Genes: AAC07241

12. S-Adenosyl-L-methionine:uroporphyrin-III C-methyltransferase, EC 4.99.1.4
   2 H+ + Siroheme <=> Sirohydrochlorin + Fe2+  (cytosol)
   Genes: AAC07241

13. (S)-4-Amino-5-oxopentanoate 4,5-aminomutase, EC 5.4.3.8
   5-Aminolevulinate <=> L-Glutamate1-semialdehyde  (cytosol)
   Genes: AAC06964

14. L-glutamate-semialdehyde: NADP+ oxidoreductase(L-glutamyl-tRNA(Glu)-forming), EC 1.2.1.70
   NADPH + H+ + L-Glutamyl-tRNA-Glu <=> NADP + L-Glutamate1-semialdehyde + tRNA-Glu  (cytosol)
   Genes: AAC07274

15. L-Glutamate:tRNA(Glu) ligase (AMP-forming), EC 6.1.1.17, 6.1.1.24
   ATP + L-Glutamate + tRNA-Glu => PPi + AMP + H+ + L-Glutamyl-tRNA-Glu  (cytosol)
   Genes: AAC07230 or AAC07230